One subsystem of AGORA 1.03 Lactobacillus fermentum IFO 3956, a genome-scale metabolic model of Lactobacillus fermentum IFO 3956: 18 reactions and 2 genes.

1. Hydrolysis of L-alanyl-L-aspartate
   L-alanyl-L-aspartate + H2O ⇌ L-alanine + L-aspartate(1-)  (cytosol)
   Genes: 334390.12.peg.1455 or 334390.12.peg.1636

2. Hydrolysis of L-alanyl-L-glutamine
   L-alanyl-L-glutamine + H2O ⇌ L-alanine + L-glutamine  (cytosol)
   Genes: 334390.12.peg.1455 or 334390.12.peg.1636

3. Hydrolysis of L-alanyl-L-glutamate
   L-alanyl-L-glutamate + H2O ⇌ L-alanine + L-glutamate(1-)  (cytosol)
   Genes: 334390.12.peg.1455 or 334390.12.peg.1636

4. Hydrolysis of L-alanylglycine
   L-alanylglycine + H2O ⇌ L-alanine + Glycine  (cytosol)
   Genes: 334390.12.peg.1455 or 334390.12.peg.1636

5. Hydrolysis of L-alanyl-L-histidine
   L-alanyl-L-histidine + H2O ⇌ L-alanine + L-histidine  (cytosol)
   Genes: 334390.12.peg.1455 or 334390.12.peg.1636

6. Hydrolysis of L-alanyl-L-leucine
   L-alanyl-L-leucine + H2O ⇌ L-alanine + L-leucine  (cytosol)
   Genes: 334390.12.peg.1455 or 334390.12.peg.1636

7. Hydrolysis of L-alanyl-L-threonine
   L-alanyl-L-threonine + H2O ⇌ L-alanine + L-threonine  (cytosol)
   Genes: 334390.12.peg.1455 or 334390.12.peg.1636

8. Hydrolysis of L-methionyl-L-alanine
   H2O + L-methionyl-L-alanine ⇌ L-alanine + L-methionine  (cytosol)
   Genes: 334390.12.peg.1455 or 334390.12.peg.1636

9. Hydrolysis of Glycyl-L-methionine
   Glycyl-L-methionine + H2O ⇌ Glycine + L-methionine  (cytosol)
   Genes: 334390.12.peg.1455 or 334390.12.peg.1636

10. Hydrolysis of Glycyl-L-asparagine
   Glycyl-L-asparagine + H2O ⇌ L-asparagine + Glycine  (cytosol)
   Genes: 334390.12.peg.1455 or 334390.12.peg.1636

11. Hydrolysis of Glycyl-L-aspartate
   Glycyl-L-aspartate + H2O ⇌ L-aspartate(1-) + Glycine  (cytosol)
   Genes: 334390.12.peg.1455 or 334390.12.peg.1636

12. Hydrolysis of Glycyl-L-glutamine
   Glycyl-L-glutamine + H2O ⇌ L-glutamine + Glycine  (cytosol)
   Genes: 334390.12.peg.1455 or 334390.12.peg.1636

13. Hydrolysis of Glycyl-L-glutamate
   Glycyl-L-glutamate + H2O ⇌ L-glutamate(1-) + Glycine  (cytosol)
   Genes: 334390.12.peg.1455 or 334390.12.peg.1636

14. Hydrolysis of Glycylleucine, EC 3.4.11.2
   Glycylleucine + H2O ⇌ Glycine + L-leucine  (cytosol)
   Genes: 334390.12.peg.1455 or 334390.12.peg.1636

15. Hydrolysis of Glycylphenylalanine, EC 3.4.11.2, 3.4.13
   Glycylphenylalanine + H2O ⇌ Glycine + L-phenylalanine  (cytosol)
   Genes: 334390.12.peg.1455 or 334390.12.peg.1636

16. Hydrolysis of Prolylglycine, EC 3.4.13.18
   Glycylproline + H2O ⇌ Glycine + L-proline  (cytosol)
   Genes: 334390.12.peg.1455 or 334390.12.peg.1636

17. Hydrolysis of Glycyl-L-tyrosine
   Glycyl-L-tyrosine + H2O ⇌ Glycine + L-tyrosine  (cytosol)
   Genes: 334390.12.peg.1455 or 334390.12.peg.1636

18. Gly-Cys aminopeptidase
   Gly-Cys + H2O → L-cysteine + Glycine  (cytosol)
   Genes: 334390.12.peg.1455 or 334390.12.peg.1636

Genes: 334390.12.peg.1455, 334390.12.peg.1636

Subsystem: Peptide metabolism